One subsystem of Astrocyte with PAP GSMM (SchroederLabWSU/ecMMU1868-TPS), a genome-scale metabolic model of Mus musculus: 6163 reactions and 291 genes (part 9 of 38).

1132. L-phenylalanine transport via diffusion (extracellular to cytosol)
   L-Phenylalanine [extracellular] + 891.071 prot_Q5ND23 [cytoplasm] → L-Phenylalanine [cytoplasm]
   Genes: Slc43a2
   Rhea 27950, 27951; MetaNetX MNXR102637

1133. Y+LAT2 Utilized transport
   Sodium [extracellular] + L-Phenylalanine [cytoplasm] + 0.205266 prot_A0A1D5RMA4 [cytoplasm] + L-Tyrosine [extracellular] → Sodium [cytoplasm] + L-Phenylalanine [extracellular] + L-Tyrosine [cytoplasm]
   Genes: Slc7a6
   MetaNetX MNXR105710

1134. L-phenylalanine transport via diffusion (extracellular to cytosol)
   L-Phenylalanine [extracellular] + 3.22135 prot_Q8BSM7 [cytoplasm] → L-Phenylalanine [cytoplasm]
   Genes: Slc43a1
   Rhea 27950, 27951; MetaNetX MNXR102637

1135. Y+LAT2 Utilized transport
   L-Leucine [extracellular] + Sodium [extracellular] + L-Phenylalanine [cytoplasm] + 0.205266 prot_A0A1D5RMA4 [cytoplasm] → L-Leucine [cytoplasm] + Sodium [cytoplasm] + L-Phenylalanine [extracellular]
   Genes: Slc7a6
   MetaNetX MNXR105735

1136. Transport of L-Threonine into the cell and efflux of L-Phenylalanine out of the cell by LAT2 on the basolateral surfaces of kidney and intestine and Amino Acid-Polyamine-Organocation (APC) TCDB:2.A.3.8.1 (reversible)
   L-Phenylalanine [extracellular] + 8.96439 prot_Q9QXW9 [cytoplasm] + L-Threonine [cytoplasm] → L-Phenylalanine [cytoplasm] + L-Threonine [extracellular]
   Genes: Slc7a8
   MetaNetX MNXR104844

1137. Y+LAT2 Utilized transport
   Sodium [extracellular] + L-Phenylalanine [cytoplasm] + L-Proline [extracellular] + 0.205266 prot_A0A1D5RMA4 [cytoplasm] → Sodium [cytoplasm] + L-Phenylalanine [extracellular] + L-Proline [cytoplasm]
   Genes: Slc7a6
   MetaNetX MNXR105750

1138. Transport of L-Tyrosine into the cell and efflux of L-Phenylalanine out of the cell by LAT2 on the basolateral surfaces of kidney and intestine and Amino Acid-Polyamine-Organocation (APC) TCDB:2.A.3.8.1 (reversible)
   L-Phenylalanine [extracellular] + 8.96439 prot_Q9QXW9 [cytoplasm] + L-Tyrosine [cytoplasm] → L-Phenylalanine [cytoplasm] + L-Tyrosine [extracellular]
   Genes: Slc7a8
   MetaNetX MNXR104997

1139. Y+LAT2 Utilized transport
   Sodium [extracellular] + L-Phenylalanine [cytoplasm] + 0.205266 prot_A0A1D5RMA4 [cytoplasm] + L-Valine [extracellular] → Sodium [cytoplasm] + L-Phenylalanine [extracellular] + L-Valine [cytoplasm]
   Genes: Slc7a6
   MetaNetX MNXR105775

1140. Transport of L-Valine into the cell and efflux of L-Phenylalanine out of the cell by LAT2 on the basolateral surfaces of kidney and intestine and Amino Acid-Polyamine-Organocation (APC) TCDB:2.A.3.8.1 (reversible)
   L-Phenylalanine [extracellular] + 8.96439 prot_Q9QXW9 [cytoplasm] + L-Valine [cytoplasm] → L-Phenylalanine [cytoplasm] + L-Valine [extracellular]
   Genes: Slc7a8
   MetaNetX MNXR105185

1141. Y+LAT2 Utilized transport
   Sodium [extracellular] + L-Phenylalanine [cytoplasm] + 0.205266 prot_A0A1D5RMA4 [cytoplasm] + L-Threonine [extracellular] → Sodium [cytoplasm] + L-Phenylalanine [extracellular] + L-Threonine [cytoplasm]
   Genes: Slc7a6
   MetaNetX MNXR105787

1142. Amino Acid-Polyamine-Organocation (APC) TCDB:2.A.3.8.1 (reversible)
   L-Phenylalanine [extracellular] + 3.7228 prot_Q3UG45 [cytoplasm] + L-Serine [cytoplasm] → L-Phenylalanine [cytoplasm] + L-Serine [extracellular]
   Genes: Slc7a5
   MetaNetX MNXR105541

1143. Amino Acid-Polyamine-Organocation (APC) TCDB:2.A.3.8.15
   L-Lysine [extracellular] + L-Phenylalanine [cytoplasm] + 0.142818 prot_F7AUJ6 [cytoplasm] → L-Lysine [cytoplasm] + L-Phenylalanine [extracellular]
   Genes: Slc7a9
   MetaNetX MNXR105909

1144. Y+LAT2 Utilized transport
   L-Lysine [cytoplasm] + Sodium [extracellular] + L-Proline [extracellular] + 0.286707 prot_A0A1D5RMA4 [cytoplasm] → L-Lysine [extracellular] + Sodium [cytoplasm] + L-Proline [cytoplasm]
   Genes: Slc7a6
   MetaNetX MNXR105873

1145. Amino Acid-Polyamine-Organocation (APC) TCDB:2.A.3.8.15
   L-Lysine [extracellular] + 0.808312 prot_F7AUJ6 [cytoplasm] + L-Tyrosine [cytoplasm] → L-Lysine [cytoplasm] + L-Tyrosine [extracellular]
   Genes: Slc7a9
   MetaNetX MNXR105910

1146. Y+LAT2 Utilized transport
   L-Asparagine [extracellular] + L-Lysine [cytoplasm] + Sodium [extracellular] + 0.533284 prot_A0A1D5RMA4 [cytoplasm] → L-Asparagine [cytoplasm] + L-Lysine [extracellular] + Sodium [cytoplasm]
   Genes: Slc7a6
   MetaNetX MNXR105878

1147. Amino Acid-Polyamine-Organocation (APC) TCDB:2.A.3.8.15
   L-Lysine [extracellular] + L-Proline [cytoplasm] + 0.0457531 prot_F7AUJ6 [cytoplasm] → L-Lysine [cytoplasm] + L-Proline [extracellular]
   Genes: Slc7a9
   MetaNetX MNXR105913

1148. Y+LAT2 Utilized transport
   L-Lysine [cytoplasm] + Sodium [extracellular] + 0.533284 prot_A0A1D5RMA4 [cytoplasm] + L-Valine [extracellular] → L-Lysine [extracellular] + Sodium [cytoplasm] + L-Valine [cytoplasm]
   Genes: Slc7a6
   MetaNetX MNXR105883

1149. Amino Acid-Polyamine-Organocation (APC) TCDB:2.A.3.8.15
   L-Lysine [extracellular] + 1.05769 prot_F7AUJ6 [cytoplasm] + L-Valine [cytoplasm] → L-Lysine [cytoplasm] + L-Valine [extracellular]
   Genes: Slc7a9
   MetaNetX MNXR105915

1150. Y+LAT2 Utilized transport
   L-Lysine [cytoplasm] + Sodium [extracellular] + 0.533284 prot_A0A1D5RMA4 [cytoplasm] + L-Threonine [extracellular] → L-Lysine [extracellular] + Sodium [cytoplasm] + L-Threonine [cytoplasm]
   Genes: Slc7a6
   MetaNetX MNXR105888

1151. Amino Acid-Polyamine-Organocation (APC) TCDB:2.A.3.8.15
   L-Lysine [extracellular] + 1.05769 prot_F7AUJ6 [cytoplasm] + L-Threonine [cytoplasm] → L-Lysine [cytoplasm] + L-Threonine [extracellular]
   Genes: Slc7a9
   MetaNetX MNXR105916

1152. Transport of L-Threonine into the intestinal cells by ATB0 transporter
   Chloride [extracellular] + 2 Sodium [extracellular] + 7.77169 prot_Q9JMA9 [cytoplasm] + L-Threonine [extracellular] → Chloride [cytoplasm] + 2 Sodium [cytoplasm] + L-Threonine [cytoplasm]
   Genes: Slc6a14
   MetaNetX MNXR104837

1153. Amino Acid-Polyamine-Organocation (APC) TCDB:2.A.3.8.1
   21.7498 prot_Q3UG45 [cytoplasm] + L-Serine [extracellular] + L-Threonine [cytoplasm] → L-Serine [cytoplasm] + L-Threonine [extracellular]
   Genes: Slc7a5
   MetaNetX MNXR105548

1154. Amino Acid-Polyamine-Organocation (APC) TCDB:2.A.3.8.1 (reversible)
   21.7498 prot_Q3UG45 [cytoplasm] + L-Serine [cytoplasm] + L-Tryptophan [extracellular] → L-Serine [extracellular] + L-Tryptophan [cytoplasm]
   Genes: Slc7a5
   MetaNetX MNXR105540

1155. L serine reversible transport via proton symport
   Proton [extracellular] + 5.96704 prot_Q8K4D3 [cytoplasm] + L-Serine [extracellular] → Proton [cytoplasm] + L-Serine [cytoplasm]
   Genes: Slc36a1
   Rhea 28887, 28888; MetaNetX MNXR104352

1156. Amino Acid-Polyamine-Organocation (APC) TCDB:2.A.3.8.1 (reversible)
   13.2496 prot_Q3UG45 [cytoplasm] + L-Serine [cytoplasm] + L-Tyrosine [extracellular] → L-Serine [extracellular] + L-Tyrosine [cytoplasm]
   Genes: Slc7a5
   MetaNetX MNXR105542

1157. L-serine via sodium symport
   Sodium [extracellular] + 8.42432 prot_Q8K2P7 [cytoplasm] + L-Serine [extracellular] → Sodium [cytoplasm] + L-Serine [cytoplasm]
   Genes: Slc38a1
   Rhea 29575, 29576; MetaNetX MNXR104346

1158. Amino Acid-Polyamine-Organocation (APC) TCDB:2.A.3.8.1 (reversible)
   L-Proline [extracellular] + 1.22443 prot_Q3UG45 [cytoplasm] + L-Serine [cytoplasm] → L-Proline [cytoplasm] + L-Serine [extracellular]
   Genes: Slc7a5
   MetaNetX MNXR105545

1159. Aspartate intake by system ASCT-1 transporter
   L-Aspartate [extracellular] + Sodium [extracellular] + L-Proline [cytoplasm] + 4.7077 prot_Q3US35 [cytoplasm] → L-Aspartate [cytoplasm] + Sodium [cytoplasm] + L-Proline [extracellular]
   Genes: Slc1a4
   MetaNetX MNXR96096

1160. Diffusion of aspartate into blood
   L-Aspartate [cytoplasm] → L-Aspartate [extracellular]
   MetaNetX MNXR96107

1161. L-aspartate transport via Na, H symport and K antiport
   L-Aspartate [extracellular] + Proton [extracellular] + Potassium [cytoplasm] + 3 Sodium [extracellular] + 2.59567 prot_A0A1W2P762 [cytoplasm] → L-Aspartate [cytoplasm] + Proton [cytoplasm] + Potassium [extracellular] + 3 Sodium [cytoplasm]
   Genes: Slc1a6
   MetaNetX MNXR96108

1162. H+/K+ gastric/non-gastric P-ATPase and ABC ATPase, EC 3.6.3.10, 3.6.3.12
   Adenosine Triphosphate [cytoplasm] + Water [cytoplasm] + Potassium [extracellular] + 0.00153634 prot_F6S7B0 [cytoplasm] + 0.0149085 prot_P50992 [cytoplasm] → Adenosine Diphosphate [cytoplasm] + Proton [extracellular] + Potassium [cytoplasm] + Orthophosphate [cytoplasm]
   Genes: Atp4a and Atp4b
   Rhea 16777, 16778; MetaNetX MNXR100657

1163. D-aspartate transport via Na, H symport and K antiport
   D-Aspartate [extracellular] + Proton [extracellular] + Potassium [cytoplasm] + 3 Sodium [extracellular] + 2.59567 prot_A0A1W2P762 [cytoplasm] → D-Aspartate [cytoplasm] + Proton [cytoplasm] + Potassium [extracellular] + 3 Sodium [cytoplasm]
   Genes: Slc1a6
   MetaNetX MNXR96082

1164. D-aspartate transport, extracellular
   D-Aspartate [cytoplasm] → D-Aspartate [extracellular]
   MetaNetX MNXR96081

1165. D-aspartate transport, extracellular (reversible)
   D-Aspartate [extracellular] → D-Aspartate [cytoplasm]
   MetaNetX MNXR96081

1166. D-aspartate transport via Na, H symport and K antiport
   D-Aspartate [extracellular] + Proton [extracellular] + Potassium [cytoplasm] + 3 Sodium [extracellular] + 1.37443 prot_Q6P1Z8 [cytoplasm] → D-Aspartate [cytoplasm] + Proton [cytoplasm] + Potassium [extracellular] + 3 Sodium [cytoplasm]
   Genes: Slc1a1
   MetaNetX MNXR96082

1167. K+-Cl- cotransport
   Chloride [extracellular] + Potassium [extracellular] + 3.58914 prot_Q9WVL3 [cytoplasm] → Chloride [cytoplasm] + Potassium [cytoplasm]
   Genes: Slc12a7
   MetaNetX MNXR100930

1168. D-aspartate transport via Na, H symport and K antiport
   D-Aspartate [extracellular] + Proton [extracellular] + Potassium [cytoplasm] + 3 Sodium [extracellular] + 1.20774 prot_D3YY51 [cytoplasm] → D-Aspartate [cytoplasm] + Proton [cytoplasm] + Potassium [extracellular] + 3 Sodium [cytoplasm]
   Genes: Slc1a3
   MetaNetX MNXR96082

1169. K+-Cl- cotransport
   Chloride [extracellular] + Potassium [extracellular] + 0.99031 prot_Q3TMR9 [cytoplasm] → Chloride [cytoplasm] + Potassium [cytoplasm]
   Genes: Slc12a5
   MetaNetX MNXR100930

1170. D-aspartate transport via Na, H symport and K antiport
   D-Aspartate [extracellular] + Proton [extracellular] + Potassium [cytoplasm] + 3 Sodium [extracellular] + 8.41042 prot_A2APL5 [cytoplasm] → D-Aspartate [cytoplasm] + Proton [cytoplasm] + Potassium [extracellular] + 3 Sodium [cytoplasm]
   Genes: Slc1a2
   MetaNetX MNXR96082

1171. K+-Cl- cotransport
   Chloride [extracellular] + Potassium [extracellular] + 3.68482 prot_Q6P6P5 [cytoplasm] → Chloride [cytoplasm] + Potassium [cytoplasm]
   Genes: Slc12a6
   MetaNetX MNXR100930

1172. D-aspartate transport via Na, H symport and K antiport
   D-Aspartate [extracellular] + Proton [extracellular] + Potassium [cytoplasm] + 3 Sodium [extracellular] + 1.83636 prot_Q7TQH6 [cytoplasm] → D-Aspartate [cytoplasm] + Proton [cytoplasm] + Potassium [extracellular] + 3 Sodium [cytoplasm]
   Genes: Slc1a7
   MetaNetX MNXR96082

1173. K+-Cl- cotransport
   Chloride [extracellular] + Potassium [extracellular] + 0.0985294 prot_Q9QY65 [cytoplasm] → Chloride [cytoplasm] + Potassium [cytoplasm]
   Genes: Slc12a4
   MetaNetX MNXR100930

1174. L-aspartate transport via Na, H symport and K antiport
   L-Aspartate [extracellular] + Proton [extracellular] + Potassium [cytoplasm] + 3 Sodium [extracellular] + 1.37443 prot_Q6P1Z8 [cytoplasm] → L-Aspartate [cytoplasm] + Proton [cytoplasm] + Potassium [extracellular] + 3 Sodium [cytoplasm]
   Genes: Slc1a1
   MetaNetX MNXR96108

1175. Potassium transport out via proton antiport (reversible)
   Proton [cytoplasm] + Potassium [extracellular] → Proton [extracellular] + Potassium [cytoplasm]
   Rhea 29467, 29468; MetaNetX MNXR100939

1176. L-aspartate transport via Na, H symport and K antiport
   L-Aspartate [extracellular] + Proton [extracellular] + Potassium [cytoplasm] + 3 Sodium [extracellular] + 1.20774 prot_D3YY51 [cytoplasm] → L-Aspartate [cytoplasm] + Proton [cytoplasm] + Potassium [extracellular] + 3 Sodium [cytoplasm]
   Genes: Slc1a3
   MetaNetX MNXR96108

1177. Na+/Ca2+-K+ exchange
   Calcium [extracellular] + Potassium [extracellular] + 4 Sodium [cytoplasm] + 15.8529 prot_B2RQI4 [cytoplasm] → Calcium [cytoplasm] + Potassium [cytoplasm] + 4 Sodium [extracellular]
   Genes: Slc24a4
   MetaNetX MNXR101920

1178. Calcium (Ca+2) transport via diffusion (extracellular to periplasm) (reversible), EC 3.6.3.8
   Calcium [cytoplasm] → Calcium [extracellular]
   Rhea 29671, 29672; MetaNetX MNXR96436

1179. Calcium (Ca+2) transport via diffusion (extracellular to periplasm), EC 3.6.3.8
   Calcium [extracellular] → Calcium [cytoplasm]
   Rhea 29671, 29672; MetaNetX MNXR96436

1180. Ca ATPase
   Adenosine Triphosphate [cytoplasm] + Calcium [cytoplasm] + Water [cytoplasm] + 17.8652 prot_A2ALL9 [cytoplasm] → Adenosine Diphosphate [cytoplasm] + Calcium [extracellular] + Proton [extracellular] + Orthophosphate [cytoplasm]
   Genes: Atp2b3

1181. Calcium / sodium antiporter (1:3), reversible (reversible)
   Calcium [extracellular] + 3 Sodium [cytoplasm] + 8.54555 prot_Q3UTP5 [cytoplasm] → Calcium [cytoplasm] + 3 Sodium [extracellular]
   Genes: Slc8a3
   MetaNetX MNXR96461

1182. Ca ATPase
   Adenosine Triphosphate [cytoplasm] + Calcium [cytoplasm] + Water [cytoplasm] + 1.81031 prot_A0A8I4SZH4 [cytoplasm] → Adenosine Diphosphate [cytoplasm] + Calcium [extracellular] + Proton [extracellular] + Orthophosphate [cytoplasm]
   Genes: Atp2b2

1183. Calcium / sodium antiporter (1:3), reversible (reversible)
   Calcium [extracellular] + 3 Sodium [cytoplasm] + 1.78483 prot_Q8BXB3 [cytoplasm] → Calcium [cytoplasm] + 3 Sodium [extracellular]
   Genes: Slc8a1
   MetaNetX MNXR96461

1184. Ca ATPase
   Adenosine Triphosphate [cytoplasm] + Calcium [cytoplasm] + Water [cytoplasm] + 0.792822 prot_A0A1W2P6X7 [cytoplasm] → Adenosine Diphosphate [cytoplasm] + Calcium [extracellular] + Proton [extracellular] + Orthophosphate [cytoplasm]
   Genes: Atp2b1

1185. Calcium / sodium antiporter (1:3), reversible (reversible)
   Calcium [extracellular] + 3 Sodium [cytoplasm] + 7.92523 prot_Q8K596 [cytoplasm] → Calcium [cytoplasm] + 3 Sodium [extracellular]
   Genes: Slc8a2
   MetaNetX MNXR96461

1186. Ca ATPase
   Adenosine Triphosphate [cytoplasm] + Calcium [cytoplasm] + Water [cytoplasm] + 1826.11 prot_F6V4K0 [cytoplasm] → Adenosine Diphosphate [cytoplasm] + Calcium [extracellular] + Proton [extracellular] + Orthophosphate [cytoplasm]
   Genes: Atp2b4

1187. Transport of Homocarnosine (reversible)
   Calcium [extracellular] + Proton [cytoplasm] + Homocarnosine [extracellular] → Calcium [cytoplasm] + Proton [extracellular] + Homocarnosine [cytoplasm]

1188. Calcium / sodium antiporter (1:3), reversible
   Calcium [cytoplasm] + 3 Sodium [extracellular] + 8.54555 prot_Q3UTP5 [cytoplasm] → Calcium [extracellular] + 3 Sodium [cytoplasm]
   Genes: Slc8a3
   MetaNetX MNXR96461

1189. Na+/Ca2+-K+ exchange
   Calcium [extracellular] + Potassium [extracellular] + 4 Sodium [cytoplasm] + 29.5795 prot_Q99PD7 [cytoplasm] → Calcium [cytoplasm] + Potassium [cytoplasm] + 4 Sodium [extracellular]
   Genes: Slc24a3
   MetaNetX MNXR101920

1190. Calcium / sodium antiporter (1:3), reversible
   Calcium [cytoplasm] + 3 Sodium [extracellular] + 1.78483 prot_Q8BXB3 [cytoplasm] → Calcium [extracellular] + 3 Sodium [cytoplasm]
   Genes: Slc8a1
   MetaNetX MNXR96461

1191. Na+/Ca2+-K+ exchange
   Calcium [extracellular] + Potassium [extracellular] + 4 Sodium [cytoplasm] + 29.3696 prot_Q91WD8 [cytoplasm] → Calcium [cytoplasm] + Potassium [cytoplasm] + 4 Sodium [extracellular]
   Genes: Slc24a1
   MetaNetX MNXR101920

1192. Calcium / sodium antiporter (1:3), reversible
   Calcium [cytoplasm] + 3 Sodium [extracellular] + 7.92523 prot_Q8K596 [cytoplasm] → Calcium [extracellular] + 3 Sodium [cytoplasm]
   Genes: Slc8a2
   MetaNetX MNXR96461

1193. Na+/Ca2+-K+ exchange
   Calcium [extracellular] + Potassium [extracellular] + 4 Sodium [cytoplasm] + 4.70746 prot_Q3UWW4 [cytoplasm] → Calcium [cytoplasm] + Potassium [cytoplasm] + 4 Sodium [extracellular]
   Genes: Slc24a2
   MetaNetX MNXR101920

1194. Transport of Homocarnosine
   Calcium [cytoplasm] + Proton [extracellular] + Homocarnosine [cytoplasm] → Calcium [extracellular] + Proton [cytoplasm] + Homocarnosine [extracellular]

1195. Na+/Ca2+-NH4+ exchange
   Calcium [extracellular] + 4 Sodium [cytoplasm] + Ammonium [extracellular] + 29.3696 prot_Q91WD8 [cytoplasm] → Calcium [cytoplasm] + 4 Sodium [extracellular] + Ammonium [cytoplasm]
   Genes: Slc24a1
   MetaNetX MNXR101921

1196. Na+/Ca2+-K+ exchange (reversible)
   Calcium [cytoplasm] + Potassium [cytoplasm] + 4 Sodium [extracellular] + 15.8529 prot_B2RQI4 [cytoplasm] → Calcium [extracellular] + Potassium [extracellular] + 4 Sodium [cytoplasm]
   Genes: Slc24a4
   MetaNetX MNXR101920

1197. Na+/Ca2+-NH4+ exchange
   Calcium [extracellular] + 4 Sodium [cytoplasm] + Ammonium [extracellular] + 4.70746 prot_Q3UWW4 [cytoplasm] → Calcium [cytoplasm] + 4 Sodium [extracellular] + Ammonium [cytoplasm]
   Genes: Slc24a2
   MetaNetX MNXR101921

1198. Na+/Ca2+-K+ exchange (reversible)
   Calcium [cytoplasm] + Potassium [cytoplasm] + 4 Sodium [extracellular] + 29.5795 prot_Q99PD7 [cytoplasm] → Calcium [extracellular] + Potassium [extracellular] + 4 Sodium [cytoplasm]
   Genes: Slc24a3
   MetaNetX MNXR101920

1199. Na+-K+-Cl- cotransport
   2 Chloride [extracellular] + Potassium [extracellular] + Sodium [extracellular] + 3.6154 prot_P55014 [cytoplasm] → 2 Chloride [cytoplasm] + Potassium [cytoplasm] + Sodium [cytoplasm]
   Genes: Slc12a1
   MetaNetX MNXR101968

1200. L-aspartate transport via Na, H symport and K antiport
   L-Aspartate [extracellular] + Proton [extracellular] + Potassium [cytoplasm] + 3 Sodium [extracellular] + 8.41042 prot_A2APL5 [cytoplasm] → L-Aspartate [cytoplasm] + Proton [cytoplasm] + Potassium [extracellular] + 3 Sodium [cytoplasm]
   Genes: Slc1a2
   MetaNetX MNXR96108

1201. Na+-K+-Cl- cotransport
   2 Chloride [extracellular] + Potassium [extracellular] + Sodium [extracellular] + 0.627224 prot_Q3TP36 [cytoplasm] → 2 Chloride [cytoplasm] + Potassium [cytoplasm] + Sodium [cytoplasm]
   Genes: Slc12a2
   MetaNetX MNXR101968

1202. L-aspartate transport via Na, H symport and K antiport
   L-Aspartate [extracellular] + Proton [extracellular] + Potassium [cytoplasm] + 3 Sodium [extracellular] + 1.83636 prot_Q7TQH6 [cytoplasm] → L-Aspartate [cytoplasm] + Proton [cytoplasm] + Potassium [extracellular] + 3 Sodium [cytoplasm]
   Genes: Slc1a7
   MetaNetX MNXR96108

1203. Na+/K+ Exchanging ATPase, EC 3.6.3.9
   Adenosine Triphosphate [cytoplasm] + Water [cytoplasm] + Potassium [extracellular] + Sodium [cytoplasm] + 0.0705714 prot_B0LAB6 [cytoplasm] + 0.651782 prot_Q8CGD9 [cytoplasm] → Adenosine Diphosphate [cytoplasm] + Proton [cytoplasm] + Potassium [cytoplasm] + Sodium [extracellular] + Orthophosphate [cytoplasm]
   Genes: Atp1b1 and Atp1a3
   Rhea 18353, 18354; MetaNetX MNXR102074

1204. Glutamate transport via Na, H symport and K antiport
   L-Glutamate [extracellular] + Proton [extracellular] + Potassium [cytoplasm] + 3 Sodium [extracellular] + 6.72599 prot_A0A1W2P762 [cytoplasm] → L-Glutamate [cytoplasm] + Proton [cytoplasm] + Potassium [extracellular] + 3 Sodium [cytoplasm]
   Genes: Slc1a6
   MetaNetX MNXR100302

1205. L-cystine/L-glutamate exchanger
   L-Cystine [extracellular] + L-Glutamate [cytoplasm] + 0.447689 prot_P10852 [cytoplasm] + 0.220518 prot_Q8BYV9 [cytoplasm] → L-Cystine [cytoplasm] + L-Glutamate [extracellular]
   Genes: Slc7a11 and Slc3a2
   MetaNetX MNXR97013

1206. Glutamate intake by system ASCT-1 transporter
   L-Glutamate [extracellular] + Sodium [extracellular] + L-Proline [cytoplasm] + 4.7077 prot_Q3US35 [cytoplasm] → L-Glutamate [cytoplasm] + Sodium [cytoplasm] + L-Proline [extracellular]
   Genes: Slc1a4
   MetaNetX MNXR100286

1207. L-glutamate secretion via secretory vesicle (ATP driven), EC 3.6.3.21
   Adenosine Triphosphate [cytoplasm] + L-Glutamate [cytoplasm] + Water [cytoplasm] + 9.42273 prot_A0A0R4J0A6 [cytoplasm] → Adenosine Diphosphate [cytoplasm] + L-Glutamate [extracellular] + Proton [cytoplasm] + Orthophosphate [cytoplasm]
   Genes: Slc17a6
   Rhea 29035, 29036; MetaNetX MNXR100297

1208. Na+/glutamate symport
   L-Glutamate [extracellular] + Sodium [extracellular] + 7.00391 prot_Q9DCP2 [cytoplasm] → L-Glutamate [cytoplasm] + Sodium [cytoplasm]
   Genes: Slc38a3
   Rhea 29031, 29032; MetaNetX MNXR100285

1209. L-glutamate secretion via secretory vesicle (ATP driven), EC 3.6.3.21
   Adenosine Triphosphate [cytoplasm] + L-Glutamate [cytoplasm] + Water [cytoplasm] + 0.330047 prot_Q3UE85 [cytoplasm] → Adenosine Diphosphate [cytoplasm] + L-Glutamate [extracellular] + Proton [cytoplasm] + Orthophosphate [cytoplasm]
   Genes: Slc17a8
   Rhea 29035, 29036; MetaNetX MNXR100297

1210. Glutamate transport via Na, H symport and K antiport
   L-Glutamate [extracellular] + Proton [extracellular] + Potassium [cytoplasm] + 3 Sodium [extracellular] + 1.16253 prot_Q6P1Z8 [cytoplasm] → L-Glutamate [cytoplasm] + Proton [cytoplasm] + Potassium [extracellular] + 3 Sodium [cytoplasm]
   Genes: Slc1a1
   MetaNetX MNXR100302

1211. L-glutamate secretion via secretory vesicle (ATP driven), EC 3.6.3.21
   Adenosine Triphosphate [cytoplasm] + L-Glutamate [cytoplasm] + Water [cytoplasm] + 284.742 prot_Q8JZR7 [cytoplasm] → Adenosine Diphosphate [cytoplasm] + L-Glutamate [extracellular] + Proton [cytoplasm] + Orthophosphate [cytoplasm]
   Genes: Slc17a7
   Rhea 29035, 29036; MetaNetX MNXR100297

1212. Glutamate transport via Na, H symport and K antiport
   L-Glutamate [extracellular] + Proton [extracellular] + Potassium [cytoplasm] + 3 Sodium [extracellular] + 1.18991 prot_D3YY51 [cytoplasm] → L-Glutamate [cytoplasm] + Proton [cytoplasm] + Potassium [extracellular] + 3 Sodium [cytoplasm]
   Genes: Slc1a3
   MetaNetX MNXR100302

1213. Orotate-Glutamate Antiport
   L-Glutamate [cytoplasm] + Orotate [extracellular] + 0.106023 prot_A0A3B2WD85 [cytoplasm] → L-Glutamate [extracellular] + Orotate [cytoplasm]
   Genes: Slc22a7
   MetaNetX MNXR102228

1214. Glutamate transport via Na, H symport and K antiport
   L-Glutamate [extracellular] + Proton [extracellular] + Potassium [cytoplasm] + 3 Sodium [extracellular] + 29.2207 prot_A2APL5 [cytoplasm] → L-Glutamate [cytoplasm] + Proton [cytoplasm] + Potassium [extracellular] + 3 Sodium [cytoplasm]
   Genes: Slc1a2
   MetaNetX MNXR100302

1215. Na+/K+ Exchanging ATPase, EC 3.6.3.9
   Adenosine Triphosphate [cytoplasm] + Water [cytoplasm] + Potassium [extracellular] + Sodium [cytoplasm] + 1.5419 prot_Q99ME6 [cytoplasm] + 4.27875 prot_Q9WV27 [cytoplasm] → Adenosine Diphosphate [cytoplasm] + Proton [cytoplasm] + Potassium [cytoplasm] + Sodium [extracellular] + Orthophosphate [cytoplasm]
   Genes: Atp1a4 and Atp1b4
   Rhea 18353, 18354; MetaNetX MNXR102074

1216. Glutamate transport via Na, H symport and K antiport
   L-Glutamate [extracellular] + Proton [extracellular] + Potassium [cytoplasm] + 3 Sodium [extracellular] + 2.65413 prot_Q7TQH6 [cytoplasm] → L-Glutamate [cytoplasm] + Proton [cytoplasm] + Potassium [extracellular] + 3 Sodium [cytoplasm]
   Genes: Slc1a7
   MetaNetX MNXR100302

1217. Na+/K+ Exchanging ATPase, EC 3.6.3.9
   Adenosine Triphosphate [cytoplasm] + Water [cytoplasm] + Potassium [extracellular] + Sodium [cytoplasm] + 0.642991 prot_B0LAB6 [cytoplasm] + 19.0354 prot_D3YYN7 [cytoplasm] → Adenosine Diphosphate [cytoplasm] + Proton [cytoplasm] + Potassium [cytoplasm] + Sodium [extracellular] + Orthophosphate [cytoplasm]
   Genes: Atp1b1 and Atp1a2
   Rhea 18353, 18354; MetaNetX MNXR102074

1218. Potassium transport via uniport (facilitated diffusion)
   Potassium [cytoplasm] + 1.44129 prot_P97794 [cytoplasm] + 1.67419 prot_Q8BIU4 [cytoplasm] → Potassium [extracellular]
   Genes: Kcnj8 and Abcc8
   Rhea 29463, 29464; MetaNetX MNXR100950

1219. Na+/K+ Exchanging ATPase, EC 3.6.3.9
   Adenosine Triphosphate [cytoplasm] + Water [cytoplasm] + Potassium [extracellular] + Sodium [cytoplasm] + 11.1436 prot_D3YYN7 [cytoplasm] + 4.45385 prot_Q99ME6 [cytoplasm] → Adenosine Diphosphate [cytoplasm] + Proton [cytoplasm] + Potassium [cytoplasm] + Sodium [extracellular] + Orthophosphate [cytoplasm]
   Genes: Atp1a2 and Atp1b4
   Rhea 18353, 18354; MetaNetX MNXR102074

1220. Potassium transport via uniport (facilitated diffusion)
   Potassium [cytoplasm] + 5.19094 prot_E9PUE8 [cytoplasm] + 1.44129 prot_P97794 [cytoplasm] → Potassium [extracellular]
   Genes: Kcnj8 and Abcc9
   Rhea 29463, 29464; MetaNetX MNXR100950

1221. Na+/K+ Exchanging ATPase, EC 3.6.3.9
   Adenosine Triphosphate [cytoplasm] + Water [cytoplasm] + Potassium [extracellular] + Sodium [cytoplasm] + 0.604574 prot_P97370 [cytoplasm] + 2.14963 prot_Q3TXF9 [cytoplasm] → Adenosine Diphosphate [cytoplasm] + Proton [cytoplasm] + Potassium [cytoplasm] + Sodium [extracellular] + Orthophosphate [cytoplasm]
   Genes: Atp1b3 and Atp1a1
   Rhea 18353, 18354; MetaNetX MNXR102074

1222. Potassium transport via uniport (facilitated diffusion)
   Potassium [cytoplasm] + 0.841225 prot_A0A1C7CYV4 [cytoplasm] + 1.67419 prot_Q8BIU4 [cytoplasm] → Potassium [extracellular]
   Genes: Kcnj11 and Abcc8
   Rhea 29463, 29464; MetaNetX MNXR100950

1223. Na+/K+ Exchanging ATPase, EC 3.6.3.9
   Adenosine Triphosphate [cytoplasm] + Water [cytoplasm] + Potassium [extracellular] + Sodium [cytoplasm] + 0.130314 prot_B0LAB6 [cytoplasm] + 4.27875 prot_Q9WV27 [cytoplasm] → Adenosine Diphosphate [cytoplasm] + Proton [cytoplasm] + Potassium [cytoplasm] + Sodium [extracellular] + Orthophosphate [cytoplasm]
   Genes: Atp1b1 and Atp1a4
   Rhea 18353, 18354; MetaNetX MNXR102074

1224. Potassium transport via uniport (facilitated diffusion)
   Potassium [cytoplasm] + 0.841225 prot_A0A1C7CYV4 [cytoplasm] + 5.19094 prot_E9PUE8 [cytoplasm] → Potassium [extracellular]
   Genes: Kcnj11 and Abcc9
   Rhea 29463, 29464; MetaNetX MNXR100950

1225. Na+/K+ Exchanging ATPase, EC 3.6.3.9
   Adenosine Triphosphate [cytoplasm] + Water [cytoplasm] + Potassium [extracellular] + Sodium [cytoplasm] + 0.278206 prot_I7HIF3 [cytoplasm] + 0.579585 prot_Q8CGD9 [cytoplasm] → Adenosine Diphosphate [cytoplasm] + Proton [cytoplasm] + Potassium [cytoplasm] + Sodium [extracellular] + Orthophosphate [cytoplasm]
   Genes: Atp1b2 and Atp1a3
   Rhea 18353, 18354; MetaNetX MNXR102074

1226. Potassium transport out via proton antiport
   Proton [extracellular] + Potassium [cytoplasm] → Proton [cytoplasm] + Potassium [extracellular]
   Rhea 29467, 29468; MetaNetX MNXR100939

1227. Na+/K+ Exchanging ATPase, EC 3.6.3.9
   Adenosine Triphosphate [cytoplasm] + Water [cytoplasm] + Potassium [extracellular] + Sodium [cytoplasm] + 0.278206 prot_I7HIF3 [cytoplasm] + 2.02634 prot_Q3TXF9 [cytoplasm] → Adenosine Diphosphate [cytoplasm] + Proton [cytoplasm] + Potassium [cytoplasm] + Sodium [extracellular] + Orthophosphate [cytoplasm]
   Genes: Atp1b2 and Atp1a1
   Rhea 18353, 18354; MetaNetX MNXR102074

1228. Na+/Ca2+-K+ exchange (reversible)
   Calcium [cytoplasm] + Potassium [cytoplasm] + 4 Sodium [extracellular] + 29.3696 prot_Q91WD8 [cytoplasm] → Calcium [extracellular] + Potassium [extracellular] + 4 Sodium [cytoplasm]
   Genes: Slc24a1
   MetaNetX MNXR101920

1229. Na+/K+ Exchanging ATPase, EC 3.6.3.9
   Adenosine Triphosphate [cytoplasm] + Water [cytoplasm] + Potassium [extracellular] + Sodium [cytoplasm] + 1.85781 prot_D3YYN7 [cytoplasm] + 0.278206 prot_I7HIF3 [cytoplasm] → Adenosine Diphosphate [cytoplasm] + Proton [cytoplasm] + Potassium [cytoplasm] + Sodium [extracellular] + Orthophosphate [cytoplasm]
   Genes: Atp1b2 and Atp1a2
   Rhea 18353, 18354; MetaNetX MNXR102074

1230. Na+/Ca2+-K+ exchange (reversible)
   Calcium [cytoplasm] + Potassium [cytoplasm] + 4 Sodium [extracellular] + 4.70746 prot_Q3UWW4 [cytoplasm] → Calcium [extracellular] + Potassium [extracellular] + 4 Sodium [cytoplasm]
   Genes: Slc24a2
   MetaNetX MNXR101920

1231. Na+/K+ Exchanging ATPase, EC 3.6.3.9
   Adenosine Triphosphate [cytoplasm] + Water [cytoplasm] + Potassium [extracellular] + Sodium [cytoplasm] + 0.390418 prot_B0LAB6 [cytoplasm] + 12.6066 prot_Q3TXF9 [cytoplasm] → Adenosine Diphosphate [cytoplasm] + Proton [cytoplasm] + Potassium [cytoplasm] + Sodium [extracellular] + Orthophosphate [cytoplasm]
   Genes: Atp1b1 and Atp1a1
   Rhea 18353, 18354; MetaNetX MNXR102074

1232. SRTNt6 LPAREN 2 RPAREN r
   2 Potassium [cytoplasm] + 2 Sodium [extracellular] + 15.7844 prot_Q5UBE7 [cytoplasm] + Serotonin [extracellular] → 2 Potassium [extracellular] + 2 Sodium [cytoplasm] + Serotonin [cytoplasm]
   Genes: Slc6a4
   MetaNetX MNXR104537

1233. Na+/K+ Exchanging ATPase, EC 3.6.3.9
   Adenosine Triphosphate [cytoplasm] + Water [cytoplasm] + Potassium [extracellular] + Sodium [cytoplasm] + 12.1545 prot_Q3TXF9 [cytoplasm] + 4.45385 prot_Q99ME6 [cytoplasm] → Adenosine Diphosphate [cytoplasm] + Proton [cytoplasm] + Potassium [cytoplasm] + Sodium [extracellular] + Orthophosphate [cytoplasm]
   Genes: Atp1b4 and Atp1a1
   Rhea 18353, 18354; MetaNetX MNXR102074

1234. SRTNt6 LPAREN 2 RPAREN r (reversible)
   2 Potassium [extracellular] + 2 Sodium [cytoplasm] + 15.7844 prot_Q5UBE7 [cytoplasm] + Serotonin [cytoplasm] → 2 Potassium [cytoplasm] + 2 Sodium [extracellular] + Serotonin [extracellular]
   Genes: Slc6a4
   MetaNetX MNXR104537

1235. HMR 9612
   Sodium [extracellular] + Serotonin [extracellular] → Sodium [cytoplasm] + Serotonin [cytoplasm]

1236. Serotonin Transport by Ent4 (reversible)
   Proton [cytoplasm] + 31.7814 prot_Q8R139 [cytoplasm] + Serotonin [cytoplasm] → Proton [extracellular] + Serotonin [extracellular]
   Genes: Slc29a4

1237. Serotonin Transport by Ent4
   Proton [extracellular] + 31.7814 prot_Q8R139 [cytoplasm] + Serotonin [extracellular] → Proton [cytoplasm] + Serotonin [cytoplasm]
   Genes: Slc29a4

1238. Serotonin uniport (reversible)
   92.3611 prot_A0A3B2WB35 [cytoplasm] + Serotonin [cytoplasm] → Serotonin [extracellular]
   Genes: Slc22a1
   MetaNetX MNXR104538

1239. Serotonin uniport
   92.3611 prot_A0A3B2WB35 [cytoplasm] + Serotonin [extracellular] → Serotonin [cytoplasm]
   Genes: Slc22a1
   MetaNetX MNXR104538

1240. Serotonin uniport (reversible)
   13.0859 prot_O70577 [cytoplasm] + Serotonin [cytoplasm] → Serotonin [extracellular]
   Genes: Slc22a2
   MetaNetX MNXR104538

1241. Serotonin uniport
   13.0859 prot_O70577 [cytoplasm] + Serotonin [extracellular] → Serotonin [cytoplasm]
   Genes: Slc22a2
   MetaNetX MNXR104538

1242. Resistance-Nodulation-Cell Division (RND) TCDB:2.A.60.1.14 (reversible)
   Reduced Glutathione [extracellular] + Bicarbonate [extracellular] + 4.25662 prot_Q99K89 [cytoplasm] + Serotonin [cytoplasm] → Reduced Glutathione [cytoplasm] + Bicarbonate [cytoplasm] + Serotonin [extracellular]
   Genes: Slco1a5
   MetaNetX MNXR106207

1243. Resistance-Nodulation-Cell Division (RND) TCDB:2.A.60.1.14
   Reduced Glutathione [cytoplasm] + Bicarbonate [cytoplasm] + 4.25662 prot_Q99K89 [cytoplasm] + Taurocholic acid [extracellular] → Reduced Glutathione [extracellular] + Bicarbonate [extracellular] + Taurocholic acid [cytoplasm]
   Genes: Slco1a5
   MetaNetX MNXR106038

1244. Resistance-Nodulation-Cell Division (RND) TCDB:2.A.60.1.14 (reversible)
   Taurolithocholate [cytoplasm] + Reduced Glutathione [extracellular] + Bicarbonate [extracellular] + 4.25662 prot_Q99K89 [cytoplasm] → Taurolithocholate [extracellular] + Reduced Glutathione [cytoplasm] + Bicarbonate [cytoplasm]
   Genes: Slco1a5
   MetaNetX MNXR106041

1245. Glycoside-Pentoside-Hexuronide (GPH):Cation Symporter TCDB:2.A.28.1.1
   Taurolithocholate [extracellular] + 2 Sodium [extracellular] + 609.469 prot_A0A8V5KH54 [cytoplasm] → Taurolithocholate [cytoplasm] + 2 Sodium [cytoplasm]
   Genes: Slc10a1
   MetaNetX MNXR105481

1246. Resistance-Nodulation-Cell Division (RND) TCDB:2.A.60.1.14
   Taurolithocholate [extracellular] + Reduced Glutathione [cytoplasm] + Bicarbonate [cytoplasm] + 4.25662 prot_Q99K89 [cytoplasm] → Taurolithocholate [cytoplasm] + Reduced Glutathione [extracellular] + Bicarbonate [extracellular]
   Genes: Slco1a5
   MetaNetX MNXR106041

1247. Resistance-Nodulation-Cell Division (RND) TCDB:2.A.60.1.14 (reversible)
   Glycolithocholate [cytoplasm] + Reduced Glutathione [extracellular] + Bicarbonate [extracellular] + 4.25662 prot_Q99K89 [cytoplasm] → Glycolithocholate [extracellular] + Reduced Glutathione [cytoplasm] + Bicarbonate [cytoplasm]
   Genes: Slco1a5
   MetaNetX MNXR106042

1248. Glycoside-Pentoside-Hexuronide (GPH):Cation Symporter TCDB:2.A.28.1.1
   Glycolithocholate [extracellular] + 2 Sodium [extracellular] + 873.023 prot_A0A8V5KH54 [cytoplasm] → Glycolithocholate [cytoplasm] + 2 Sodium [cytoplasm]
   Genes: Slc10a1
   MetaNetX MNXR105482

1249. Resistance-Nodulation-Cell Division (RND) TCDB:2.A.60.1.14
   Glycolithocholate [extracellular] + Reduced Glutathione [cytoplasm] + Bicarbonate [cytoplasm] + 4.25662 prot_Q99K89 [cytoplasm] → Glycolithocholate [cytoplasm] + Reduced Glutathione [extracellular] + Bicarbonate [extracellular]
   Genes: Slco1a5
   MetaNetX MNXR106042

1250. Resistance-Nodulation-Cell Division (RND) TCDB:2.A.60.1.14 (reversible)
   Sulfoglycolithocholate [cytoplasm] + Reduced Glutathione [extracellular] + Bicarbonate [extracellular] + 4.25662 prot_Q99K89 [cytoplasm] → Sulfoglycolithocholate [extracellular] + Reduced Glutathione [cytoplasm] + Bicarbonate [cytoplasm]
   Genes: Slco1a5
   MetaNetX MNXR106046

1251. Resistance-Nodulation-Cell Division (RND) TCDB:2.A.60.1.14
   Sulfoglycolithocholate [extracellular] + Reduced Glutathione [cytoplasm] + Bicarbonate [cytoplasm] + 4.25662 prot_Q99K89 [cytoplasm] → Sulfoglycolithocholate [cytoplasm] + Reduced Glutathione [extracellular] + Bicarbonate [extracellular]
   Genes: Slco1a5
   MetaNetX MNXR106046

1252. Resistance-Nodulation-Cell Division (RND) TCDB:2.A.60.1.14 (reversible)
   Sulfotaurolithocholate [cytoplasm] + Reduced Glutathione [extracellular] + Bicarbonate [extracellular] + 4.25662 prot_Q99K89 [cytoplasm] → Sulfotaurolithocholate [extracellular] + Reduced Glutathione [cytoplasm] + Bicarbonate [cytoplasm]
   Genes: Slco1a5
   MetaNetX MNXR106047

1253. HMR 9621
   Sulfotaurolithocholate [extracellular] + Sodium [extracellular] + 1.22203 prot_Q9CXB2 [cytoplasm] → Sulfotaurolithocholate [cytoplasm] + Sodium [cytoplasm]
   Genes: Slc10a6

1254. Resistance-Nodulation-Cell Division (RND) TCDB:2.A.60.1.14
   Sulfotaurolithocholate [extracellular] + Reduced Glutathione [cytoplasm] + Bicarbonate [cytoplasm] + 4.25662 prot_Q99K89 [cytoplasm] → Sulfotaurolithocholate [cytoplasm] + Reduced Glutathione [extracellular] + Bicarbonate [extracellular]
   Genes: Slco1a5
   MetaNetX MNXR106047

1255. Resistance-Nodulation-Cell Division (RND) TCDB:2.A.60.1.14 (reversible)
   Reduced Glutathione [extracellular] + Bicarbonate [extracellular] + 4.25662 prot_Q99K89 [cytoplasm] + L-Thyroxine [cytoplasm] → Reduced Glutathione [cytoplasm] + Bicarbonate [cytoplasm] + L-Thyroxine [extracellular]
   Genes: Slco1a5
   MetaNetX MNXR106091

1256. Resistance-Nodulation-Cell Division (RND) TCDB:2.A.60.1.14
   Reduced Glutathione [cytoplasm] + Bicarbonate [cytoplasm] + 4.25662 prot_Q99K89 [cytoplasm] + Taurochenodeoxycholate [extracellular] → Reduced Glutathione [extracellular] + Bicarbonate [extracellular] + Taurochenodeoxycholate [cytoplasm]
   Genes: Slco1a5
   MetaNetX MNXR106039

1257. Resistance-Nodulation-Cell Division (RND) TCDB:2.A.60.1.14 (reversible)
   Reduced Glutathione [extracellular] + Bicarbonate [extracellular] + 4.25662 prot_Q99K89 [cytoplasm] + 3,3,5-Triiodo-L-Thyronine [cytoplasm] → Reduced Glutathione [cytoplasm] + Bicarbonate [cytoplasm] + 3,3,5-Triiodo-L-Thyronine [extracellular]
   Genes: Slco1a5
   MetaNetX MNXR106092

1258. Resistance-Nodulation-Cell Division (RND) TCDB:2.A.60.1.14
   Ursodeoxycholate [extracellular] + Reduced Glutathione [cytoplasm] + Bicarbonate [cytoplasm] + 4.25662 prot_Q99K89 [cytoplasm] → Ursodeoxycholate [cytoplasm] + Reduced Glutathione [extracellular] + Bicarbonate [extracellular]
   Genes: Slco1a5
   MetaNetX MNXR106043

1259. Transport of Bile Acid, Ursodeoxycholate, Active Transport
   Ursodeoxycholate [cytoplasm] + Adenosine Triphosphate [cytoplasm] + Water [cytoplasm] + 29.0713 prot_Q9CVX4 [cytoplasm] → Ursodeoxycholate [extracellular] + Adenosine Diphosphate [cytoplasm] + Proton [cytoplasm] + Orthophosphate [cytoplasm]
   Genes: Abcc3

1260. Ursodeoxycholic acid transport via sodium cotransport
   Ursodeoxycholate [extracellular] + 2 Sodium [extracellular] + 2484.76 prot_A0A8V5KH54 [cytoplasm] → Ursodeoxycholate [cytoplasm] + 2 Sodium [cytoplasm]
   Genes: Slc10a1

1261. Transport of Bile Acid, Ursodeoxycholate, Active Transport
   Ursodeoxycholate [cytoplasm] + Adenosine Triphosphate [cytoplasm] + Water [cytoplasm] + 1954.4 prot_Q9JL39 [cytoplasm] → Ursodeoxycholate [extracellular] + Adenosine Diphosphate [cytoplasm] + Proton [cytoplasm] + Orthophosphate [cytoplasm]
   Genes: Abcb11

1262. Ursodeoxycholic acid transport via sodium cotransport
   Ursodeoxycholate [extracellular] + 2 Sodium [extracellular] + 52.7266 prot_P70172 [cytoplasm] → Ursodeoxycholate [cytoplasm] + 2 Sodium [cytoplasm]
   Genes: Slc10a2

1263. Transport of Bile Acid, Ursodeoxycholate, Active Transport
   Ursodeoxycholate [cytoplasm] + Adenosine Triphosphate [cytoplasm] + Water [cytoplasm] + 37.9473 prot_Q9JL42 [cytoplasm] → Ursodeoxycholate [extracellular] + Adenosine Diphosphate [cytoplasm] + Proton [cytoplasm] + Orthophosphate [cytoplasm]
   Genes: Abcc2

1264. Ursodeoxycholic acid transport via bicarbonate countertransport
   Ursodeoxycholate [extracellular] + Bicarbonate [cytoplasm] + 3.6889 prot_A0A0N4SUN2 [cytoplasm] → Ursodeoxycholate [cytoplasm] + Bicarbonate [extracellular]
   Genes: Slco1b2

Subsystem: Transport, extracellular